Transport, vacuole in Yarrowia lipolytica CLIB122
Subsystem of blankName (bioengtaltech/eciYali5-GEM), a genome-scale metabolic model of Yarrowia lipolytica CLIB122. It holds 24 reactions and 3 genes.

reaction | equation | compartment | EC | gene rule | PMID
glutathione transport | glutathione [cytoplasm] => glutathione [vacuole] | several | - | - | - Closed in the default model.
glycogen vacuolar 'transport' via autophagy | glycogen [cytoplasm] => glycogen [vacuole] | several | - | - | - Closed in the default model.
glucose transport, vacuolar | D-glucose [cytoplasm] => D-glucose [vacuole] | several | - | - | - Closed in the default model.
phosphate transport | phosphate [cytoplasm] => phosphate [vacuole] | several | - | - | - Closed in the default model.
trehalose vacuolar transport | trehalose [cytoplasm] => trehalose [vacuole] | several | - | - | - Closed in the default model.
water diffusion | H2O [cytoplasm] => H2O [vacuole] | several | - | - | - Closed in the default model.
L-asparagine transport | H+_p+1 [vacuole] + L-asparagine [cytoplasm] => H+_p+1 [cytoplasm] + L-asparagine [vacuole] | several | - | - | - Closed in the default model.
H+ diffusion | H+_p+1 [cytoplasm] => H+_p+1 [vacuole] | several | - | - | - Closed in the default model.
L-aspartate transport | H+_p+1 [vacuole] + L-asparagine [vacuole] => H+_p+1 [cytoplasm] + L-asparagine [cytoplasm] | several | - | - | - Closed in the default model.
L-aspartate transport | H+_p+1 [vacuole] + L-aspartate [vacuole] => H+_p+1 [cytoplasm] + L-aspartate [cytoplasm] | several | - | - | - Closed in the default model.
L-glutamate transport | H+_p+1 [vacuole] + L-glutamate [vacuole] => H+_p+1 [cytoplasm] + L-glutamate [cytoplasm] | several | - | - | - Closed in the default model.
L-glutamine transport | H+_p+1 [vacuole] + L-glutamine [cytoplasm] => H+_p+1 [cytoplasm] + L-glutamine [vacuole] | several | - | - | - Closed in the default model.
L-glutamine transport | H+_p+1 [vacuole] + L-glutamine [vacuole] => H+_p+1 [cytoplasm] + L-glutamine [cytoplasm] | several | - | - | - Closed in the default model.
L-isoleucine transport | H+_p+1 [vacuole] + L-isoleucine [cytoplasm] => H+_p+1 [cytoplasm] + L-isoleucine [vacuole] | several | - | - | -
L-isoleucine transport | H+_p+1 [vacuole] + L-isoleucine [vacuole] => H+_p+1 [cytoplasm] + L-isoleucine [cytoplasm] | several | - | - | - Closed in the default model.
L-leucine transport, vacuoluar | H+_p+1 [vacuole] + L-leucine [cytoplasm] => H+_p+1 [cytoplasm] + L-leucine [vacuole] | several | - | - | - Closed in the default model.
L-leucine transport, vacuoluar | H+_p+1 [vacuole] + L-leucine [vacuole] => H+_p+1 [cytoplasm] + L-leucine [cytoplasm] | several | - | - | - Closed in the default model.
L-tyrosine transport | H+_p+1 [vacuole] + L-tyrosine [cytoplasm] => H+_p+1 [cytoplasm] + L-tyrosine [vacuole] | several | - | - | - Closed in the default model.
L-tyrosine transport | H+_p+1 [vacuole] + L-tyrosine [vacuole] => H+_p+1 [cytoplasm] + L-tyrosine [cytoplasm] | several | - | - | - Closed in the default model.
putrescine transport | H+_p+1 [vacuole] + putrescine [cytoplasm] => H+_p+1 [cytoplasm] + putrescine [vacuole] | several | - | - | - Closed in the default model.
spermidine transport | H+_p+1 [vacuole] + spermidine [cytoplasm] => H+_p+1 [cytoplasm] + spermidine [vacuole] | several | - | - | - Closed in the default model.
spermine transport | H+_p+1 [vacuole] + spermine [cytoplasm] + 54.5189 prot_Q6CDU4 [cytoplasm] => H+_p+1 [cytoplasm] + spermine [vacuole] | several | - | YALI0B21142g | - Closed in the default model.
spermine transport | H+_p+1 [vacuole] + spermine [cytoplasm] + 2.72322 prot_Q6CGW3 [cytoplasm] => H+_p+1 [cytoplasm] + spermine [vacuole] | several | - | YALI0A15576g | - Closed in the default model.
spermine transport | H+_p+1 [vacuole] + spermine [cytoplasm] + 32.0132 prot_Q6C2K7 [cytoplasm] => H+_p+1 [cytoplasm] + spermine [vacuole] | several | - | YALI0F07062g | - Closed in the default model.